One subsystem of iteration3_140423_iDMisotopomer_Toya2010comparison_PGI (dmccloskey/SBaaS), a genome-scale metabolic model of Escherichia coli str. K-12 substr. MG1655: 9 reactions and 14 genes.

1. Sulfate adenyltransferase, EC 2.7.7.4
   H2O + Sulfate + GTP + ATP => GDP + Adenosine 5'-phosphosulfate + Phosphate + Diphosphate  (cytoplasm)
   Genes: cysN and cysD

2. adenylyl-sulfate kinase, EC 2.7.1.25
   ATP + Adenosine 5'-phosphosulfate => 3'-Phosphoadenylyl sulfate + H+ + ADP  (cytoplasm)
   Genes: cysC

3. phosphoadenylyl-sulfate reductase (thioredoxin), EC 1.8.4.8
   Reduced thioredoxin + 3'-Phosphoadenylyl sulfate => 2 H+ + Adenosine 3',5'-bisphosphate + Sulfite + Oxidized thioredoxin  (cytoplasm)
   Genes: (cysH and trxC) or (cysH and trxA)

4. 3',5'-bisphosphate nucleotidase, EC 3.1.3.7, 3.1.3.97
   Adenosine 3',5'-bisphosphate + H2O => AMP + Phosphate  (cytoplasm)
   Genes: cysQ

5. sulfite reductase (NADPH2)
   5 H+ + Sulfite + 3 Nicotinamide adenine dinucleotide phosphate - reduced => 3 H2O + Hydrogen sulfide + 3 Nicotinamide adenine dinucleotide phosphate  (cytoplasm)
   Genes: cysI and cysJ

6. cysteine synthase, EC 2.5.1.47, 2.5.1.65
   Hydrogen sulfide + O-Acetyl-L-serine => H+ + Acetate + L-Cysteine  (cytoplasm)
   Genes: cysK or cysM

7. Cysteine Desulfhydrase, EC 4.4.1.1, 4.4.1.28, 4.4.1.8
   H2O + L-Cysteine => Hydrogen sulfide + Ammonium + Pyruvate  (cytoplasm)
   Genes: tnaA or metC

8. serine O-acetyltransferase, EC 2.3.1.30
   L-Serine + Acetyl-CoA => Coenzyme A + O-Acetyl-L-serine  (cytoplasm)
   Genes: cysE

9. SERAT_reverse
   Coenzyme A + O-Acetyl-L-serine => L-Serine + Acetyl-CoA  (cytoplasm)
   Genes: cysE

Subsystem: Cysteine Metabolism